Nucleotides and nucleic acids in an organism or community that the file does not name
Subsystem of SRR9205925.asm1 (Gibbons-Lab/2021_microbiome_course_data), a genome-scale metabolic model of an organism or community that the file does not name. It holds 7 reactions and 3 genes.
The model file names no subsystems; reactions are grouped by the subsystem or pathway that their identifiers have in BiGG, VMH, KEGG or MetaCyc, so a group may be only a fragment of its pathway.

1. 3  nucleotidase  3  AMP (3NUCLE1), EC 3.1.3.6
   3 AMP + H2O <-> Adenosine + Phosphate  (cytosol)
   Genes: k141_24_38
   Rhea 27898, 27899; KEGG R01562; MetaNetX MNXR94935

2. 3  nucleotidase  3  UMP (3NUCLE2), EC 3.1.3.6
   3 UMP + H2O <-> Phosphate + Uridine  (cytosol)
   Genes: k141_24_38
   Rhea 27890, 27891; KEGG R01877; MetaNetX MNXR94932

3. 3  nucleotidase  3  cMP (3NUCLE3), EC 3.1.3.6
   3 CMP + H2O <-> Cytidine + Phosphate  (cytosol)
   Genes: k141_24_38
   Rhea 27894, 27895; KEGG R02370; MetaNetX MNXR94934

4. 3  nucleotidase  guanosine 3  phosphate (3NUCLE4), EC 3.1.3.6
   Guanosine 3 phosphate + H2O <-> Guanosine + Phosphate  (cytosol)
   Genes: k141_24_38
   Rhea 27862, 27863; KEGG R02148; MetaNetX MNXR94936

5. Deoxycytidine kinase (ADADir), EC 2.7.1.145, 2.7.1.213, 2.7.1.74
   ATP + Deoxycytidine -> ADP + DCMP + H+  (cytosol)
   Genes: k141_89_80
   Rhea 46040, 46041; KEGG R01666; MetaNetX MNXR95433

6. Phosphoribosylformylglycinamidine synthase (PRFGS_1), EC 6.3.5.3
   ATP + N2-Formyl-N1-(5-phospho-D-ribosyl)glycinamide + L-Glutamine + H2O -> ADP + 2-(Formamido)-N1-(5-phospho-D-ribosyl)acetamidine + L-Glutamate + 2 H+ + Phosphate  (cytosol)
   Genes: k141_99_13
   Rhea 17129, 17130; MetaNetX MNXR138721

7. Uricase (URIC), EC 1.7.3.3
   2 H2O + O2 + Urate -> Allantoin + CO2 + Hydrogen peroxide  (cytosol)
   Rhea 30651, 30652; MetaNetX MNXR105159

Genes: k141_24_38, k141_89_80, k141_99_13